Valine, leucine and isoleucine degradation in Lactobacillus crispatus
Subsystem of 47770.632 (emmamglass/ProbioticsAndWomensHealth), a genome-scale metabolic model of Lactobacillus crispatus. It holds 3 reactions and 1 gene.
The model file names no subsystems; reactions are grouped by the subsystem or pathway that their identifiers have in BiGG, VMH, KEGG or MetaCyc, so a group may be only a fragment of its pathway.
Identifiers like dex:HWD60_13890 are KEGG genes, often of other species, which seem to stand in for this genome's matching genes.

- Methacrylyl-CoA + H2O <=> (S)-3-Hydroxyisobutyryl-CoA in the cytosol. (S)-3-Hydroxyisobutyryl-CoA hydro-lyase (EC 4.2.1.17), encoded by dex:HWD60_13890.
- Dimethylacryloyl-CoA + H2O <=> 3-Hydroxyisovaleryl-CoA in the cytosol. Enoyl-Coa Hydratase, 3-Hydroxyisovaleryl-Coa Forming (EC 4.2.1.17), encoded by dex:HWD60_13890.
- 2-methyl-3-hydroxy-butyryl-CoA <=> Tiglyl-CoA + H2O in the cytosol. Unsaturated Acyl-Coa Hydratase (EC 4.2.1.17), encoded by dex:HWD60_13890.